Cardiolipin Biosynthesis CL(14:0/18:4(6Z,9Z,12Z,15Z)/18:2(9Z,12Z)/18:0) (PW277549)

Organism: Mus musculus
Category: Metabolic
Propagated by homology from PW203049

Description:
Cardiolipin (CL) is an important component of the inner mitochondrial membrane where it constitutes about 20% of the total lipid composition. It is essential for the optimal function of numerous enzymes that are involved in mitochondrial energy metabolism (Wikipedia). Cardiolipin biosynthesis occurs mainly in the mitochondria, but there also exists an alternative synthesis route for CDP-diacylglycerol that takes place in the endoplasmic reticulum. This second route may supplement this pathway. All membrane-localized enzymes are coloured dark green in the image. First, dihydroxyacetone phosphate (or glycerone phosphate) from glycolysis is used by the cytosolic enzyme glycerol-3-phosphate dehydrogenase [NAD(+)] to synthesize sn-glycerol 3-phosphate. Second, the mitochondrial outer membrane enzyme glycerol-3-phosphate acyltransferase esterifies an acyl-group to the sn-1 position of sn-glycerol 3-phosphate to form 1-acyl-sn-glycerol 3-phosphate (lysophosphatidic acid or LPA). Third, the enzyme 1-acyl-sn-glycerol-3-phosphate acyltransferase converts LPA into phosphatidic acid (PA or 1,2-diacyl-sn-glycerol 3-phosphate) by esterifying an acyl-group to the sn-2 position of the glycerol backbone. PA is then transferred to the inner mitochondrial membrane to continue cardiolipin synthesis. Fourth, magnesium-dependent phosphatidate cytidylyltransferase catalyzes the conversion of PA into CDP-diacylglycerol. Fifth, CDP-diacylglycerol--glycerol-3-phosphate 3-phosphatidyltransferase synthesizes phosphatidylglycerophosphate (PGP). Sixth, phosphatidylglycerophosphatase and protein-tyrosine phosphatase dephosphorylates PGP to form phosphatidylglycerol (PG). Last, cardiolipin synthase catalyzes the synthesis of cardiolipin by transferring a phosphatidyl group from a second CDP-diacylglycerol to PG. It requires a divalent metal cation cofactor.

Proteins:
Glycerol-3-phosphate dehydrogenase [NAD(+)], cytoplasmic (Gpd1, P13707); Glycerol-3-phosphate dehydrogenase [NAD(+)], cytoplasmic (Gpd1, Q5DTS5); 1-Acyl-sn-glycerol-3-phosphate acyltransferase epsilon (Agpat5, Q9D1E8); 1-acyl-sn-glycerol-3-phosphate acyltransferase epsilon (Agpat5, Q8CGN6); Phosphatidate cytidylyltransferase 2 (Cds2, Q99L43); Phosphatidate cytidylyltransferase 2 (Cds2, Q6NSU1); CDP-diacylglycerol--glycerol-3-phosphate 3-phosphatidyltransferase, mitochondrial (Pgs1, Q8BHF7); CDP-diacylglycerol--glycerol-3-phosphate 3-phosphatidyltransferase, mitochondrial (Pgs1, Q8R4R7); Phosphatidylglycerophosphatase and protein-tyrosine phosphatase 1 (Ptpmt1, Q66GT5); Phosphatidylglycerophosphatase and protein-tyrosine phosphatase 1 (Ptpmt1, Q9D622); Glycerol-3-phosphate acyltransferase; Cardiolipin synthase

Genes in the diagram:
Gpam, Crls1

Metabolites:
CDP-DG(18:2(9Z,12Z)/18:0); Coenzyme A; Cytidine monophosphate; Cytidine triphosphate; Dihydroxyacetone phosphate; Glycerol 3-phosphate; Hydrogen Ion; LysoPA(14:0/0:0); NAD; NADH; PA(14:0/18:4(6Z,9Z,12Z,15Z)); PG(16:0/16:0); Phosphate; Pyrophosphate; Stearidonoyl-CoA; Tetradecanoyl-CoA ; Water

Reactions among these elements:
1. Dihydroxyacetone phosphate + NADH => Glycerol 3-phosphate + NAD; catalysed by Glycerol-3-phosphate dehydrogenase [NAD(+)], cytoplasmic (Gpd1)
2. Tetradecanoyl-CoA  + Glycerol 3-phosphate => Coenzyme A + LysoPA(14:0/0:0); catalysed by Glycerol-3-phosphate acyltransferase (Gpam), glycerol-3-phosphate acyltransferase
3. LysoPA(14:0/0:0) + Stearidonoyl-CoA => Coenzyme A + PA(14:0/18:4(6Z,9Z,12Z,15Z)); catalysed by 1-Acyl-sn-glycerol-3-phosphate acyltransferase epsilon